Transport, extracellular in Zymomonas mobilis subsp. mobilis ZM4 = ATCC 31821
Subsystem of Supplementary_file_1_iZM516 (AaroncrowAries/etiZM564), a genome-scale metabolic model of Zymomonas mobilis subsp. mobilis ZM4 = ATCC 31821. It holds 6 reactions.
The model file names no subsystems; reactions are grouped by the subsystem or pathway that their identifiers have in BiGG, VMH, KEGG or MetaCyc, so a group may be only a fragment of its pathway.

reaction | equation | compartment | EC | gene rule | PMID
acetaldehyde transport via diffusion (extracellular to periplasm) | Acetaldehyde [periplasm] <=> Acetaldehyde [extracellular space] | several | - | - | -
acetaldehyde reversible transport (periplasm) | Acetaldehyde [periplasm] <=> Acetaldehyde [cytosol] | several | - | - | -
glutathione transport via diffusion (extracellular to periplasm) | GSH [periplasm] <=> GSH [extracellular space] | several | - | - | -
o2 transport via diffusion (periplasm) | O2 [periplasm] <=> O2 [cytosol] | several | - | - | -
taurine transport via diffusion (extracellular to periplasm) | Taurine [periplasm] <=> Taurine [extracellular space] | several | - | - | -
Methanol diffusion | Methanol [extracellular space] <=> Methanol [cytosol] | several | - | - | -